A KEGG organism pathway
Organism: Cedecea neteri M006 (Prokaryotes > Bacteria > Enterobacteria > Cedecea)
The steps and any description are KEGG's general ones. This genome's genes are matched to them by orthology.

[Reactions]
* Benzoyl phosphate => Benzoate. Benzoyl phosphate + H2O <=> Benzoate + Orthophosphate (R01421, EC 3.6.1.7). Catalysed by acylphosphatase: LH23_13030.
* Phenol => 4-Hydroxybenzoate. 4-Hydroxybenzoate <=> Phenol + CO2 (R01238, EC 4.1.1.61). Catalysed by flavin prenyltransferase: LH23_21780.
* Crotonoyl-CoA => (S)-3-Hydroxybutanoyl-CoA. (S)-3-Hydroxybutanoyl-CoA <=> Crotonoyl-CoA + H2O (R03026, EC 4.2.1.17). Catalysed by enoyl-CoA hydratase: LH23_16480.

This pathway is Aminobenzoate degradation - Cedecea neteri M006.
KEGG pathway cem00627
Class: Metabolism > Xenobiotics biodegradation and metabolism
